Hyphomicrobium-nitrativorans (paromita98/RECONSTRUCTION-OF-GENOME-SCALE-METABOLIC-MODEL): glycolate and glyoxylate degradation I
Organism: Hyphomicrobium nitrativorans
7 reactions and 4 genes.

1. Glycolate oxidase (rxn08655_c0), EC 1.1.99.14
   Glycolate + Ubiquinone-8 -> Glyoxalate + Ubiquinol-8  (cytosol)
   Genes: NC_022997_1_1200878_1202290 and NC_022997_1_1203648_1204922

2. glyoxylate carboxy-lyase (dimerizing; tartronate-semialdehyde-forming) (rxn00010_c0), EC 4.1.1.47
   H+ + 2 Glyoxalate -> CO2 + Tartronate semialdehyde  (cytosol)
   Genes: NC_022997_1_2805698_2803998

3. (R)-Glycerate:NAD+ oxidoreductase (rxn01280_c0), EC 1.1.1.60
   H+ + Tartronate semialdehyde + NADH -> NAD + Glycerate  (cytosol)

4. ATP:(R)-glycerate 2-phosphotransferase (rxn08647_c0), EC 2.7.1.31
   ATP + Glycerate -> H+ + ADP + 2-Phospho-D-glycerate  (cytosol)
   Genes: NC_022997_1_3457569_3458693

5. (R)-Glycerate:NADP+ oxidoreductase (rxn01281_c0), EC 1.1.1.60
   H+ + Tartronate semialdehyde + NADPH -> NADP + Glycerate  (cytosol)

6. Glycolate:(FAD) 2-oxidoreductase (rxn11933_c0), EC 1.1.99.14
   H+ + FAD + Glycolate -> Glyoxalate + FADH2  (cytosol)
   Genes: NC_022997_1_1200878_1202290 and NC_022997_1_1203648_1204922

7. Glycolate dehydrogenase (NAD) (rxn34300_c0), EC 1.1.99.14
   NAD + Glycolate -> H+ + Glyoxalate + NADH  (cytosol)
   Genes: NC_022997_1_1200878_1202290 and NC_022997_1_1203648_1204922